ecoli_k12 (kshitijtandon/fisabio-gapseq-workshop): heterolactic fermentation
Organism: an organism or community that the file does not name
53 reactions and 26 genes.

reaction | equation | compartment | EC | gene rule | PMID
rxn00216_c0: ATP:D-glucose 6-phosphotransferase | D-Glucose + ATP => H+ + ADP + D-glucose-6-phosphate | cytosol | 2.7.1.1, 2.7.1.2 | NP_414928.2 or NP_415637.1 | -
rxn00558_c0: D-glucose-6-phosphate aldose-ketose-isomerase | D-glucose-6-phosphate <=> D-fructose-6-phosphate | cytosol | 5.3.1.9 | NP_418449.1 | -
rxn02380_c0: beta-D-Glucose 6-phosphate ketol-isomerase | beta-D-Glucose 6-phosphate <=> D-fructose-6-phosphate | cytosol | 5.3.1.9 | NP_418449.1 | -
rxn00604_c0: D-glucose-6-phosphate:NADP+ 1-oxidoreductase | NADP + D-glucose-6-phosphate <=> H+ + NADPH + 6-phospho-D-glucono-1-5-lactone | cytosol | 1.1.1.49 | NP_416366.1 | -
rxn01476_c0: 6-Phospho-D-glucono-1,5-lactone lactonohydrolase | H2O + 6-phospho-D-glucono-1-5-lactone => H+ + 6-Phospho-D-gluconate | cytosol | 3.1.1.31 | NP_415288.1 | -
rxn01975_c0: beta-D-Glucose-6-phosphate:NADP+ 1-oxoreductase | NADP + beta-D-Glucose 6-phosphate <=> H+ + NADPH + 6-phospho-D-glucono-1-5-lactone | cytosol | 1.1.1.49 | NP_416366.1 | -
rxn15072_c0: D-glucose-6-phosphate:NADP+ 1-oxidoreductase | NADP + 6-O-phosphonato-alpha-D-glucopyranose <=> H+ + NADPH + 6-phospho-D-glucono-1-5-lactone | cytosol | 1.1.1.49 | NP_416366.1 | -
rxn01977_c0: alpha-D-Glucose 6-phosphate ketol-isomerase | D-glucose-6-phosphate <=> beta-D-Glucose 6-phosphate | cytosol | 5.3.1.9 | NP_418449.1 | -
rxn00459_c0: 2-phospho-D-glycerate hydro-lyase (phosphoenolpyruvate-forming) | 2-Phospho-D-glycerate <=> H2O + Phosphoenolpyruvate | cytosol | 4.2.1.11 | NP_417259.1 | -
rxn00148_c0: ATP:pyruvate 2-O-phosphotransferase | H+ + ADP + Phosphoenolpyruvate => Pyruvate + ATP | cytosol | 2.7.1.40 | NP_416191.1 or NP_416368.1 | -
rxn00499_c0: (S)-Lactate:NAD+ oxidoreductase | NAD + L-Lactate <=> H+ + Pyruvate + NADH | cytosol | 1.1.1.27 | NP_414840.1 or NP_414841.1 | -
rxn00500_c0: (R)-Lactate:NAD+ oxidoreductase | NAD + D-Lactate <=> H+ + Pyruvate + NADH | cytosol | 1.1.1.28 | NP_415898.1 | -
rxn00304_c0: GTP:pyruvate 2-O-phosphotransferase | H+ + Phosphoenolpyruvate + GDP => Pyruvate + GTP | cytosol | 2.7.1.40 | NP_416191.1 or NP_416368.1 | -
rxn00411_c0: CTP:pyruvate 2-O-phosphotransferase | H+ + Phosphoenolpyruvate + CDP => Pyruvate + CTP | cytosol | 2.7.1.40 | NP_416191.1 or NP_416368.1 | -
rxn00460_c0: UTP:pyruvate 2-O-phosphotransferase | H+ + UDP + Phosphoenolpyruvate => Pyruvate + UTP | cytosol | 2.7.1.40 | NP_416191.1 or NP_416368.1 | -
rxn00517_c0: ITP:pyruvate 2-O-phosphotransferase | H+ + Phosphoenolpyruvate + IDP => Pyruvate + ITP | cytosol | 2.7.1.40 | NP_416191.1 or NP_416368.1 | -
rxn00840_c0: dATP:pyruvate 2-O-phosphotransferase | H+ + Phosphoenolpyruvate + dADP => Pyruvate + dATP | cytosol | 2.7.1.40 | NP_416191.1 or NP_416368.1 | -
rxn01354_c0: dGTP:pyruvate 2-O-phosphotransferase | H+ + Phosphoenolpyruvate + dGDP => Pyruvate + dGTP | cytosol | 2.7.1.40 | NP_416191.1 or NP_416368.1 | -
rxn01667_c0: NTP:pyruvate O2-phosphotransferase | H+ + Phosphoenolpyruvate + NDP => Pyruvate + NTP | cytosol | 2.7.1.40 | NP_416191.1 or NP_416368.1 | -
rxn00543_c0: Ethanol:NAD+ oxidoreductase | NAD + Ethanol <=> H+ + NADH + Acetaldehyde | cytosol | 1.1.1.1 | NP_415757.1 | -
rxn00171_c0: acetaldehyde:NAD+ oxidoreductase (CoA-acetylating) | NAD + CoA + Acetaldehyde <=> H+ + NADH + Acetyl-CoA | cytosol | 1.2.1.10 | NP_414885.1 or NP_416950.1 | -
rxn00173_c0: acetyl-CoA:phosphate acetyltransferase | Phosphate + Acetyl-CoA <=> CoA + Acetylphosphate | cytosol | 2.3.1.8 | NP_416800.1 or NP_416953.1 | -
rxn00547_c0: ATP:D-fructose 6-phosphotransferase | ATP + D-Fructose => H+ + ADP + D-fructose-6-phosphate | cytosol | 2.7.1.4 | NP_414928.2 or NP_415637.1 | -
rxn00763_c0: Glycerol:NAD+ oxidoreductase | NAD + Glycerol <=> H+ + NADH + D-Glyceraldehyde | cytosol | 1.1.1.1 | NP_415757.1 or NP_417485.4 | -
rxn00869_c0: butanal:NAD+ oxidoreductase (CoA-acylating) | NAD + CoA + Butanal <=> H+ + NADH + Butyryl-CoA | cytosol | 1.2.1.57 | NP_414885.1 or NP_415757.1 or NP_416950.1 | -
rxn01104_c0: 2,3-bisphospho-D-glycerate 2-phosphohydrolase | H2O + DPG => Phosphate + 2 H+ + 3-Phosphoglycerate | cytosol | 5.4.2.11, 3.1.3.13 | NP_415276.1 | -
rxn01100_c0: ATP:3-phospho-D-glycerate 1-phosphotransferase | ATP + 3-Phosphoglycerate <=> ADP + 1,3-Bisphospho-D-glycerate | cytosol | 2.7.2.3 | NP_417401.1 | -
rxn00781_c0: D-Glyceraldehyde-3-phosphate:NAD+ oxidoreductase(phosphorylating) | Phosphate + NAD + Glyceraldehyde3-phosphate <=> H+ + NADH + 1,3-Bisphospho-D-glycerate | cytosol | 1.2.1.12 | NP_416293.1 or NP_417402.1 | -
rxn01106_c0: 2-Phospho-D-glycerate 2,3-phosphomutase | 2-Phospho-D-glycerate <=> 3-Phosphoglycerate | cytosol | 5.4.2.12 | NP_415276.1 or NP_418069.1 | -
rxn01116_c0: D-Ribulose-5-phosphate 3-epimerase | D-Ribulose5-phosphate <=> D-Xylulose5-phosphate | cytosol | 5.1.3.1 | NP_417845.1 | -
rxn01187_c0: D-Xylulose 5-phosphate D-glyceraldehyde-3-phosphate-lyase (adding phosphate; acetyl-phosphate-forming) | Phosphate + D-Xylulose5-phosphate => H2O + Acetylphosphate + Glyceraldehyde3-phosphate | cytosol | 4.1.2.9 | - | -
rxn01169_c0: ATP:beta-D-glucose 6-phosphotransferase | beta-D-Glucose + ATP => H+ + ADP + beta-D-Glucose 6-phosphate | cytosol | 2.7.1.1, 2.7.1.2 | NP_414928.2 or NP_415637.1 | -
rxn01530_c0: Retinol:NAD+ oxidoreductase | NAD + Retinol <=> H+ + NADH + Retinal | cytosol | 1.1.1.1 | NP_415757.1 | -
rxn01710_c0: Propane-1,3-diol:NAD+ 1-oxidoreductase | H+ + NADH + Propanal <=> NAD + Optal | cytosol | 1.1.1.1 | NP_415757.1 or NP_416948.4 or NP_417279.2 or YP_026233.1 | -
rxn01902_c0: Phenylethylalcohol:NAD+ oxidoreductase | NAD + 2-phenylethanol <=> H+ + NADH + alpha-Tolualdehyde | cytosol | 1.1.1.1 | NP_415757.1 | -
rxn02228_c0: 3-Mercaptolactate:NAD+ oxidoreductase | NAD + 3-Mercaptolactate <=> H+ + NADH + Mercaptopyruvate | cytosol | 1.1.1.27 | NP_414840.1 or NP_414841.1 | -
rxn02936_c0: 3-Phospho-D-erythronate hydro-lyase | 3-Phospho-D-erythronate <=> H2O + Phosphoenol-4-deoxy-3-tetrulosonate | cytosol | 4.2.1.11 | NP_417259.1 | -
rxn02996_c0: 4-Hydroxyphenylethanol:NAD+ oxidoreductase | NAD + Tyrosol <=> H+ + NADH + 4-Hydroxyphenylacetaldehyde | cytosol | 1.1.1.1 | NP_415757.1 | -
rxn03282_c0: rxn03282 | NAD + 5beta-Cholestane-3alpha,7alpha,26-triol <=> H+ + NADH + 3alpha,7alpha-Dihydroxy-5beta-cholestan-26-al | cytosol | 1.1.1.1 | NP_415757.1 | -
rxn03333_c0: 3,4-Dihydroxyphenylethyleneglycol:NAD+ oxidoreductase | NAD + 3,4-Dihydroxyphenylethyleneglycol <=> H+ + NADH + 3,4-Dihydroxymandelaldehyde | cytosol | 1.1.1.1 | NP_415757.1 | -
rxn03955_c0: 3-Methylbutanol:NAD(P) oxidoreductase | NAD + Isoamyl alcohol <=> H+ + NADH + 3-Methylbutanal | cytosol | 1.1.1.1 | NP_415757.1 | -
rxn04726_c0: 1-hydroxymethylnaphthalene:NAD+ oxidoreductase | NAD + 1-Naphthalenemethanol <=> H+ + NADH + 1-Naphthaldehyde | cytosol | 1.1.1.1 | NP_415757.1 | -
rxn04736_c0: (2-naphthyl)methanol:NAD+ oxidoreductase | NAD + (2-Naphthyl)methanol <=> H+ + NADH + 2-Naphthaldehyde | cytosol | 1.1.1.1 | NP_415757.1 | -
rxn04908_c0: Trichloroethanol:NAD+ oxidoreductase | H+ + NADH + Chloral hydrate => H2O + NAD + Trichloroethanol | cytosol | 1.1.1.1 | NP_415757.1 | -
rxn11809_c0: alcophosphamide:NAD+ oxidoreductase | H+ + NADH + Aldophosphamide <=> NAD + Alcophosphamide | cytosol | 1.1.1.1 | NP_415757.1 | -
rxn11834_c0: 2-phenyl-1,3-propanediol monocarbamate:NAD+ oxidoreductase | NAD + 2-Phenyl-1,3-propanediol monocarbamate <=> H+ + NADH + 3-Carbamoyl-2-phenylpropionaldehyde | cytosol | 1.1.1.1 | NP_415757.1 | -
rxn11838_c0: 4-hydroxy-5-phenyltetrahydro-1,3-oxazin-2-one:NAD+ oxidoreductase | NAD + 4-Hydroxy-5-phenyltetrahydro-1,3-oxazin-2-one <=> H+ + NADH + 5-Phenyl-1,3-oxazinane-2,4-dione | cytosol | 1.1.1.1 | NP_415757.1 | -
rxn14054_c0: trans-3-Chloro-2-propene-1-ol:NAD+ oxidoreductase | NAD + trans-3-Chloro-2-propene-1-ol <=> H+ + NADH + 3-Chloroallyl aldehyde | cytosol | 1.1.1.1 | NP_415757.1 | -
rxn14089_c0: cis-3-Chloro-2-propene-1-ol:NAD+ oxidoreductase | NAD + cis-3-Chloro-2-propene-1-ol <=> H+ + NADH + cis-3-Chloroallyl aldehyde | cytosol | 1.1.1.1 | NP_415757.1 | -
rxn15081_c0: ATP:D-fructose 6-phosphotransferase | ATP + D-Fructose => H+ + ADP + 6-O-phosphonato-beta-D-fructofuranose | cytosol | 2.7.1.4 | NP_414928.2 or NP_415637.1 | -
rxn15364_c0: alpha-D-Glucose 6-phosphate ketol-isomerase | 6-O-phosphonato-alpha-D-glucopyranose <=> 6-O-phosphonato-beta-D-fructofuranose | cytosol | 5.3.1.9 | NP_418449.1 | -
rxn15249_c0: ATP:alpha-D-glucose 6-phosphotransferase | ATP + ALPHA-D-GLUCOSE => H+ + ADP + 6-O-phosphonato-alpha-D-glucopyranose | cytosol | 2.7.1.1, 2.7.1.2 | NP_414928.2 or NP_415637.1 | -
rxn15435_c0: ATP:D-fructose 6-phosphotransferase | ATP + FRUCTOSE => H+ + ADP + 6-O-phosphonato-beta-D-fructofuranose | cytosol | 2.7.1.4 | NP_414928.2 or NP_415637.1 | -